The Consensus Genome-Scale Metabolic Model of Yeast (hongzhonglu/digital_cell_course): Inositol phosphate metabolism
Organism: Saccharomyces cerevisiae S288C
70 reactions and 10 genes.

reaction | equation | compartment | EC | gene rule | PMID
r_0073: 4PP-IP5 depyrophosphorylation to IP6 | 4-diphospho-1D-myo-inositol pentakisphosphate + H2O -> H+ + myo-inositol hexakisphosphate + phosphate | cytoplasm | 2.7.4.21, 2.7.4.24, 3.6.1.52, 3.6.1.60 | VIP1 [YLR410W] or DDP1 [YOR163W] | 17412958
r_0088: 5PP-IP5 pyrophosphorylation to 4,5-PP2-IP4 | 5-diphospho-1D-myo-inositol pentakisphosphate + 2 H+ + phosphate <-> 4,5-bis(diphospho)-1D-myo-inositol tetrakisphosphate + H2O | cytoplasm | 2.7.4.21, 2.7.4.24 | VIP1 [YLR410W] | 17412958
r_0089: 5PP-IP5 pyrophosphorylation to 5,6-PP2-IP4 | 5-diphospho-1D-myo-inositol pentakisphosphate + 2 H+ + phosphate <-> 5,6-bis(diphospho)-1D-myo-inositol tetrakisphosphate + H2O | cytoplasm | 2.7.4.21, 2.7.4.24 | VIP1 [YLR410W] | 17412958
r_0092: 6PP-IP5 depyrophosphorylation to IP6 | 6-diphospho-1D-myo-inositol pentakisphosphate + H2O -> H+ + myo-inositol hexakisphosphate + phosphate | cytoplasm | 2.7.4.21, 2.7.4.24, 3.6.1.52, 3.6.1.60 | VIP1 [YLR410W] or DDP1 [YOR163W] | 17412958
r_0758: myo-inositol-1-phosphate synthase | D-glucose 6-phosphate -> 1D-myo-inositol 1-phosphate | cytoplasm | 5.5.1.4 | INO1 [YJL153C] | -
r_0757: myo-inositol 1-phosphatase | 1D-myo-inositol 1-phosphate + H2O -> myo-inositol + phosphate | cytoplasm | 3.1.3.25 | INM2 [YDR287W] or INM1 [YHR046C] | 10844654
r_2454: PI synthase (1-16:0, 2-16:1), ER membrane | CDP-diacylglycerol (1-16:0, 2-16:1) + myo-inositol -> 2 H+ + CMP + 1-phosphatidyl-1D-myo-inositol (1-16:0, 2-16:1) | endoplasmic reticulum membrane | 2.7.8.11 | PIS1 [YPR113W] | 22345606
r_2455: PI synthase (1-16:1, 2-16:1), ER membrane | CDP-diacylglycerol (1-16:1, 2-16:1) + myo-inositol -> 2 H+ + CMP + 1-phosphatidyl-1D-myo-inositol (1-16:1, 2-16:1) | endoplasmic reticulum membrane | 2.7.8.11 | PIS1 [YPR113W] | 22345606
r_2456: PI synthase (1-18:0, 2-16:1), ER membrane | CDP-diacylglycerol (1-18:0, 2-16:1) + myo-inositol -> 2 H+ + CMP + 1-phosphatidyl-1D-myo-inositol (1-18:0, 2-16:1) | endoplasmic reticulum membrane | 2.7.8.11 | PIS1 [YPR113W] | 22345606
r_2457: PI synthase (1-18:1, 2-16:1), ER membrane | CDP-diacylglycerol (1-18:1, 2-16:1) + myo-inositol -> 2 H+ + CMP + 1-phosphatidyl-1D-myo-inositol (1-18:1, 2-16:1) | endoplasmic reticulum membrane | 2.7.8.11 | PIS1 [YPR113W] | 22345606
r_2458: PI synthase (1-16:0, 2-18:1), ER membrane | CDP-diacylglycerol (1-16:0, 2-18:1) + myo-inositol -> 2 H+ + CMP + 1-phosphatidyl-1D-myo-inositol (1-16:0, 2-18:1) | endoplasmic reticulum membrane | 2.7.8.11 | PIS1 [YPR113W] | 22345606
r_2459: PI synthase (1-16:1, 2-18:1), ER membrane | CDP-diacylglycerol (1-16:1, 2-18:1) + myo-inositol -> 2 H+ + CMP + 1-phosphatidyl-1D-myo-inositol (1-16:1, 2-18:1) | endoplasmic reticulum membrane | 2.7.8.11 | PIS1 [YPR113W] | 22345606
r_2460: PI synthase (1-18:0, 2-18:1), ER membrane | CDP-diacylglycerol (1-18:0, 2-18:1) + myo-inositol -> 2 H+ + CMP + 1-phosphatidyl-1D-myo-inositol (1-18:0, 2-18:1) | endoplasmic reticulum membrane | 2.7.8.11 | PIS1 [YPR113W] | 22345606
r_2461: PI synthase (1-18:1, 2-18:1), ER membrane | CDP-diacylglycerol (1-18:1, 2-18:1) + myo-inositol -> 2 H+ + CMP + 1-phosphatidyl-1D-myo-inositol (1-18:1, 2-18:1) | endoplasmic reticulum membrane | 2.7.8.11 | PIS1 [YPR113W] | 22345606
r_2820: phosphatidylinositol 4-kinase (1-16:0, 2-16:1), cell envelope | H+ + ATP + 1-phosphatidyl-1D-myo-inositol (1-16:0, 2-16:1) -> ADP + 1-phosphatidyl-1D-myo-inositol 4-phosphate (1-16:0, 2-16:1) | cell envelope | 2.7.1.67 | LSB6 [YJL100W] or STT4 [YLR305C] | 22345606
r_2868: PI 4-P 5-kinase (1-16:0, 2-16:1), cell envelope | H+ + ATP + 1-phosphatidyl-1D-myo-inositol 4-phosphate (1-16:0, 2-16:1) -> ADP + 1-phosphatidyl-1D-myo-inositol 4,5-bisphosphate (1-16:0, 2-16:1) | cell envelope | 2.7.1.68 | MSS4 [YDR208W] | 22345606
r_2821: phosphatidylinositol 4-kinase (1-16:1, 2-16:1), cell envelope | H+ + ATP + 1-phosphatidyl-1D-myo-inositol (1-16:1, 2-16:1) -> ADP + 1-phosphatidyl-1D-myo-inositol 4-phosphate (1-16:1, 2-16:1) | cell envelope | 2.7.1.67 | LSB6 [YJL100W] or STT4 [YLR305C] | 22345606
r_2869: PI 4-P 5-kinase (1-16:1, 2-16:1), cell envelope | H+ + ATP + 1-phosphatidyl-1D-myo-inositol 4-phosphate (1-16:1, 2-16:1) -> ADP + 1-phosphatidyl-1D-myo-inositol 4,5-bisphosphate (1-16:1, 2-16:1) | cell envelope | 2.7.1.68 | MSS4 [YDR208W] | 22345606
r_2822: phosphatidylinositol 4-kinase (1-18:0, 2-16:1), cell envelope | H+ + ATP + 1-phosphatidyl-1D-myo-inositol (1-18:0, 2-16:1) -> ADP + 1-phosphatidyl-1D-myo-inositol 4-phosphate (1-18:0, 2-16:1) | cell envelope | 2.7.1.67 | LSB6 [YJL100W] or STT4 [YLR305C] | 22345606
r_2870: PI 4-P 5-kinase (1-18:0, 2-16:1), cell envelope | H+ + ATP + 1-phosphatidyl-1D-myo-inositol 4-phosphate (1-18:0, 2-16:1) -> ADP + 1-phosphatidyl-1D-myo-inositol 4,5-bisphosphate (1-18:0, 2-16:1) | cell envelope | 2.7.1.68 | MSS4 [YDR208W] | 22345606
r_2823: phosphatidylinositol 4-kinase (1-18:1, 2-16:1), cell envelope | H+ + ATP + 1-phosphatidyl-1D-myo-inositol (1-18:1, 2-16:1) -> ADP + 1-phosphatidyl-1D-myo-inositol 4-phosphate (1-18:1, 2-16:1) | cell envelope | 2.7.1.67 | LSB6 [YJL100W] or STT4 [YLR305C] | 22345606
r_2871: PI 4-P 5-kinase (1-18:1, 2-16:1), cell envelope | H+ + ATP + 1-phosphatidyl-1D-myo-inositol 4-phosphate (1-18:1, 2-16:1) -> ADP + 1-phosphatidyl-1D-myo-inositol 4,5-bisphosphate (1-18:1, 2-16:1) | cell envelope | 2.7.1.68 | MSS4 [YDR208W] | 22345606
r_2824: phosphatidylinositol 4-kinase (1-16:0, 2-18:1), cell envelope | H+ + ATP + 1-phosphatidyl-1D-myo-inositol (1-16:0, 2-18:1) -> ADP + 1-phosphatidyl-1D-myo-inositol 4-phosphate (1-16:0, 2-18:1) | cell envelope | 2.7.1.67 | LSB6 [YJL100W] or STT4 [YLR305C] | 22345606
r_2872: PI 4-P 5-kinase (1-16:0, 2-18:1), cell envelope | H+ + ATP + 1-phosphatidyl-1D-myo-inositol 4-phosphate (1-16:0, 2-18:1) -> ADP + 1-phosphatidyl-1D-myo-inositol 4,5-bisphosphate (1-16:0, 2-18:1) | cell envelope | 2.7.1.68 | MSS4 [YDR208W] | 22345606
r_2825: phosphatidylinositol 4-kinase (1-16:1, 2-18:1), cell envelope | H+ + ATP + 1-phosphatidyl-1D-myo-inositol (1-16:1, 2-18:1) -> ADP + 1-phosphatidyl-1D-myo-inositol 4-phosphate (1-16:1, 2-18:1) | cell envelope | 2.7.1.67 | LSB6 [YJL100W] or STT4 [YLR305C] | 22345606
r_2873: PI 4-P 5-kinase (1-16:1, 2-18:1), cell envelope | H+ + ATP + 1-phosphatidyl-1D-myo-inositol 4-phosphate (1-16:1, 2-18:1) -> ADP + 1-phosphatidyl-1D-myo-inositol 4,5-bisphosphate (1-16:1, 2-18:1) | cell envelope | 2.7.1.68 | MSS4 [YDR208W] | 22345606
r_2826: phosphatidylinositol 4-kinase (1-18:0, 2-18:1), cell envelope | H+ + ATP + 1-phosphatidyl-1D-myo-inositol (1-18:0, 2-18:1) -> ADP + 1-phosphatidyl-1D-myo-inositol 4-phosphate (1-18:0, 2-18:1) | cell envelope | 2.7.1.67 | LSB6 [YJL100W] or STT4 [YLR305C] | 22345606
r_2874: PI 4-P 5-kinase (1-18:0, 2-18:1), cell envelope | H+ + ATP + 1-phosphatidyl-1D-myo-inositol 4-phosphate (1-18:0, 2-18:1) -> ADP + 1-phosphatidyl-1D-myo-inositol 4,5-bisphosphate (1-18:0, 2-18:1) | cell envelope | 2.7.1.68 | MSS4 [YDR208W] | 22345606
r_2827: phosphatidylinositol 4-kinase (1-18:1, 2-18:1), cell envelope | H+ + ATP + 1-phosphatidyl-1D-myo-inositol (1-18:1, 2-18:1) -> ADP + 1-phosphatidyl-1D-myo-inositol 4-phosphate (1-18:1, 2-18:1) | cell envelope | 2.7.1.67 | LSB6 [YJL100W] or STT4 [YLR305C] | 22345606
r_2875: PI 4-P 5-kinase (1-18:1, 2-18:1), cell envelope | H+ + ATP + 1-phosphatidyl-1D-myo-inositol 4-phosphate (1-18:1, 2-18:1) -> ADP + 1-phosphatidyl-1D-myo-inositol 4,5-bisphosphate (1-18:1, 2-18:1) | cell envelope | 2.7.1.68 | MSS4 [YDR208W] | 22345606
r_2860: PI 4-P 5-kinase (1-16:0, 2-16:1), nucleus | ATP + H+ + 1-phosphatidyl-1D-myo-inositol 4-phosphate (1-16:0, 2-16:1) -> ADP + 1-phosphatidyl-1D-myo-inositol 4,5-bisphosphate (1-16:0, 2-16:1) | nucleus | 2.7.1.68 | MSS4 [YDR208W] | 22345606
r_2861: PI 4-P 5-kinase (1-16:1, 2-16:1), nucleus | ATP + H+ + 1-phosphatidyl-1D-myo-inositol 4-phosphate (1-16:1, 2-16:1) -> ADP + 1-phosphatidyl-1D-myo-inositol 4,5-bisphosphate (1-16:1, 2-16:1) | nucleus | 2.7.1.68 | MSS4 [YDR208W] | 22345606
r_2862: PI 4-P 5-kinase (1-18:0, 2-16:1), nucleus | ATP + H+ + 1-phosphatidyl-1D-myo-inositol 4-phosphate (1-18:0, 2-16:1) -> ADP + 1-phosphatidyl-1D-myo-inositol 4,5-bisphosphate (1-18:0, 2-16:1) | nucleus | 2.7.1.68 | MSS4 [YDR208W] | 22345606
r_2863: PI 4-P 5-kinase (1-18:1, 2-16:1), nucleus | ATP + H+ + 1-phosphatidyl-1D-myo-inositol 4-phosphate (1-18:1, 2-16:1) -> ADP + 1-phosphatidyl-1D-myo-inositol 4,5-bisphosphate (1-18:1, 2-16:1) | nucleus | 2.7.1.68 | MSS4 [YDR208W] | 22345606
r_2864: PI 4-P 5-kinase (1-16:0, 2-18:1), nucleus | ATP + H+ + 1-phosphatidyl-1D-myo-inositol 4-phosphate (1-16:0, 2-18:1) -> ADP + 1-phosphatidyl-1D-myo-inositol 4,5-bisphosphate (1-16:0, 2-18:1) | nucleus | 2.7.1.68 | MSS4 [YDR208W] | 22345606
r_2865: PI 4-P 5-kinase (1-16:1, 2-18:1), nucleus | ATP + H+ + 1-phosphatidyl-1D-myo-inositol 4-phosphate (1-16:1, 2-18:1) -> ADP + 1-phosphatidyl-1D-myo-inositol 4,5-bisphosphate (1-16:1, 2-18:1) | nucleus | 2.7.1.68 | MSS4 [YDR208W] | 22345606
r_2866: PI 4-P 5-kinase (1-18:0, 2-18:1), nucleus | ATP + H+ + 1-phosphatidyl-1D-myo-inositol 4-phosphate (1-18:0, 2-18:1) -> ADP + 1-phosphatidyl-1D-myo-inositol 4,5-bisphosphate (1-18:0, 2-18:1) | nucleus | 2.7.1.68 | MSS4 [YDR208W] | 22345606
r_2867: PI 4-P 5-kinase (1-18:1, 2-18:1), nucleus | ATP + H+ + 1-phosphatidyl-1D-myo-inositol 4-phosphate (1-18:1, 2-18:1) -> ADP + 1-phosphatidyl-1D-myo-inositol 4,5-bisphosphate (1-18:1, 2-18:1) | nucleus | 2.7.1.68 | MSS4 [YDR208W] | 22345606
r_3128: PI 3-P phosphatase (1-16:0, 2-16:1), ER membrane | H2O + 1-phosphatidyl-1D-myo-inositol 3-phosphate (1-16:0, 2-16:1) -> 2 H+ + phosphate + 1-phosphatidyl-1D-myo-inositol (1-16:0, 2-16:1) | endoplasmic reticulum membrane | 3.1.3.- | SAC1 [YKL212W] | 22345606
r_3129: PI 3-P phosphatase (1-16:1, 2-16:1), ER membrane | H2O + 1-phosphatidyl-1D-myo-inositol 3-phosphate (1-16:1, 2-16:1) -> 2 H+ + phosphate + 1-phosphatidyl-1D-myo-inositol (1-16:1, 2-16:1) | endoplasmic reticulum membrane | 3.1.3.- | SAC1 [YKL212W] | 22345606
r_3130: PI 3-P phosphatase (1-18:0, 2-16:1), ER membrane | H2O + 1-phosphatidyl-1D-myo-inositol 3-phosphate (1-18:0, 2-16:1) -> 2 H+ + phosphate + 1-phosphatidyl-1D-myo-inositol (1-18:0, 2-16:1) | endoplasmic reticulum membrane | 3.1.3.- | SAC1 [YKL212W] | 22345606
r_3131: PI 3-P phosphatase (1-18:1, 2-16:1), ER membrane | H2O + 1-phosphatidyl-1D-myo-inositol 3-phosphate (1-18:1, 2-16:1) -> 2 H+ + phosphate + 1-phosphatidyl-1D-myo-inositol (1-18:1, 2-16:1) | endoplasmic reticulum membrane | 3.1.3.- | SAC1 [YKL212W] | 22345606
r_3132: PI 3-P phosphatase (1-16:0, 2-18:1), ER membrane | H2O + 1-phosphatidyl-1D-myo-inositol 3-phosphate (1-16:0, 2-18:1) -> 2 H+ + phosphate + 1-phosphatidyl-1D-myo-inositol (1-16:0, 2-18:1) | endoplasmic reticulum membrane | 3.1.3.- | SAC1 [YKL212W] | 22345606
r_3133: PI 3-P phosphatase (1-16:1, 2-18:1), ER membrane | H2O + 1-phosphatidyl-1D-myo-inositol 3-phosphate (1-16:1, 2-18:1) -> 2 H+ + phosphate + 1-phosphatidyl-1D-myo-inositol (1-16:1, 2-18:1) | endoplasmic reticulum membrane | 3.1.3.- | SAC1 [YKL212W] | 22345606
r_3134: PI 3-P phosphatase (1-18:0, 2-18:1), ER membrane | H2O + 1-phosphatidyl-1D-myo-inositol 3-phosphate (1-18:0, 2-18:1) -> 2 H+ + phosphate + 1-phosphatidyl-1D-myo-inositol (1-18:0, 2-18:1) | endoplasmic reticulum membrane | 3.1.3.- | SAC1 [YKL212W] | 22345606
r_3135: PI 3-P phosphatase (1-18:1, 2-18:1), ER membrane | H2O + 1-phosphatidyl-1D-myo-inositol 3-phosphate (1-18:1, 2-18:1) -> 2 H+ + phosphate + 1-phosphatidyl-1D-myo-inositol (1-18:1, 2-18:1) | endoplasmic reticulum membrane | 3.1.3.- | SAC1 [YKL212W] | 22345606
r_3136: PI 3-P phosphatase (1-16:0, 2-16:1), Golgi membrane | H2O + 1-phosphatidyl-1D-myo-inositol 3-phosphate (1-16:0, 2-16:1) -> phosphate + 2 H+ + 1-phosphatidyl-1D-myo-inositol (1-16:0, 2-16:1) | Golgi membrane | 3.1.3.- | SAC1 [YKL212W] | 22345606
r_3137: PI 3-P phosphatase (1-16:1, 2-16:1), Golgi membrane | H2O + 1-phosphatidyl-1D-myo-inositol 3-phosphate (1-16:1, 2-16:1) -> phosphate + 2 H+ + 1-phosphatidyl-1D-myo-inositol (1-16:1, 2-16:1) | Golgi membrane | 3.1.3.- | SAC1 [YKL212W] | 22345606
r_3138: PI 3-P phosphatase (1-18:0, 2-16:1), Golgi membrane | H2O + 1-phosphatidyl-1D-myo-inositol 3-phosphate (1-18:0, 2-16:1) -> phosphate + 2 H+ + 1-phosphatidyl-1D-myo-inositol (1-18:0, 2-16:1) | Golgi membrane | 3.1.3.- | SAC1 [YKL212W] | 22345606
r_3139: PI 3-P phosphatase (1-18:1, 2-16:1), Golgi membrane | H2O + 1-phosphatidyl-1D-myo-inositol 3-phosphate (1-18:1, 2-16:1) -> phosphate + 2 H+ + 1-phosphatidyl-1D-myo-inositol (1-18:1, 2-16:1) | Golgi membrane | 3.1.3.- | SAC1 [YKL212W] | 22345606
r_3140: PI 3-P phosphatase (1-16:0, 2-18:1), Golgi membrane | H2O + 1-phosphatidyl-1D-myo-inositol 3-phosphate (1-16:0, 2-18:1) -> phosphate + 2 H+ + 1-phosphatidyl-1D-myo-inositol (1-16:0, 2-18:1) | Golgi membrane | 3.1.3.- | SAC1 [YKL212W] | 22345606
r_3141: PI 3-P phosphatase (1-16:1, 2-18:1), Golgi membrane | H2O + 1-phosphatidyl-1D-myo-inositol 3-phosphate (1-16:1, 2-18:1) -> phosphate + 2 H+ + 1-phosphatidyl-1D-myo-inositol (1-16:1, 2-18:1) | Golgi membrane | 3.1.3.- | SAC1 [YKL212W] | 22345606
r_3142: PI 3-P phosphatase (1-18:0, 2-18:1), Golgi membrane | H2O + 1-phosphatidyl-1D-myo-inositol 3-phosphate (1-18:0, 2-18:1) -> phosphate + 2 H+ + 1-phosphatidyl-1D-myo-inositol (1-18:0, 2-18:1) | Golgi membrane | 3.1.3.- | SAC1 [YKL212W] | 22345606
r_3143: PI 3-P phosphatase (1-18:1, 2-18:1), Golgi membrane | H2O + 1-phosphatidyl-1D-myo-inositol 3-phosphate (1-18:1, 2-18:1) -> phosphate + 2 H+ + 1-phosphatidyl-1D-myo-inositol (1-18:1, 2-18:1) | Golgi membrane | 3.1.3.- | SAC1 [YKL212W] | 22345606
r_3160: PI 4-P phosphatase (1-16:0, 2-16:1), ER membrane | H2O + 1-phosphatidyl-1D-myo-inositol 4-phosphate (1-16:0, 2-16:1) -> 2 H+ + phosphate + 1-phosphatidyl-1D-myo-inositol (1-16:0, 2-16:1) | endoplasmic reticulum membrane | 3.1.3.- | SAC1 [YKL212W] | 22345606
r_3161: PI 4-P phosphatase (1-16:1, 2-16:1), ER membrane | H2O + 1-phosphatidyl-1D-myo-inositol 4-phosphate (1-16:1, 2-16:1) -> 2 H+ + phosphate + 1-phosphatidyl-1D-myo-inositol (1-16:1, 2-16:1) | endoplasmic reticulum membrane | 3.1.3.- | SAC1 [YKL212W] | 22345606
r_3162: PI 4-P phosphatase (1-18:0, 2-16:1), ER membrane | H2O + 1-phosphatidyl-1D-myo-inositol 4-phosphate (1-18:0, 2-16:1) -> 2 H+ + phosphate + 1-phosphatidyl-1D-myo-inositol (1-18:0, 2-16:1) | endoplasmic reticulum membrane | 3.1.3.- | SAC1 [YKL212W] | 22345606
r_3163: PI 4-P phosphatase (1-18:1, 2-16:1), ER membrane | H2O + 1-phosphatidyl-1D-myo-inositol 4-phosphate (1-18:1, 2-16:1) -> 2 H+ + phosphate + 1-phosphatidyl-1D-myo-inositol (1-18:1, 2-16:1) | endoplasmic reticulum membrane | 3.1.3.- | SAC1 [YKL212W] | 22345606
r_3164: PI 4-P phosphatase (1-16:0, 2-18:1), ER membrane | H2O + 1-phosphatidyl-1D-myo-inositol 4-phosphate (1-16:0, 2-18:1) -> 2 H+ + phosphate + 1-phosphatidyl-1D-myo-inositol (1-16:0, 2-18:1) | endoplasmic reticulum membrane | 3.1.3.- | SAC1 [YKL212W] | 22345606
r_3165: PI 4-P phosphatase (1-16:1, 2-18:1), ER membrane | H2O + 1-phosphatidyl-1D-myo-inositol 4-phosphate (1-16:1, 2-18:1) -> 2 H+ + phosphate + 1-phosphatidyl-1D-myo-inositol (1-16:1, 2-18:1) | endoplasmic reticulum membrane | 3.1.3.- | SAC1 [YKL212W] | 22345606
r_3166: PI 4-P phosphatase (1-18:0, 2-18:1), ER membrane | H2O + 1-phosphatidyl-1D-myo-inositol 4-phosphate (1-18:0, 2-18:1) -> 2 H+ + phosphate + 1-phosphatidyl-1D-myo-inositol (1-18:0, 2-18:1) | endoplasmic reticulum membrane | 3.1.3.- | SAC1 [YKL212W] | 22345606
r_3167: PI 4-P phosphatase (1-18:1, 2-18:1), ER membrane | H2O + 1-phosphatidyl-1D-myo-inositol 4-phosphate (1-18:1, 2-18:1) -> 2 H+ + phosphate + 1-phosphatidyl-1D-myo-inositol (1-18:1, 2-18:1) | endoplasmic reticulum membrane | 3.1.3.- | SAC1 [YKL212W] | 22345606
r_3168: PI 4-P phosphatase (1-16:0, 2-16:1), Golgi membrane | H2O + 1-phosphatidyl-1D-myo-inositol 4-phosphate (1-16:0, 2-16:1) -> phosphate + 2 H+ + 1-phosphatidyl-1D-myo-inositol (1-16:0, 2-16:1) | Golgi membrane | 3.1.3.- | SAC1 [YKL212W] | 22345606
r_3169: PI 4-P phosphatase (1-16:1, 2-16:1), Golgi membrane | H2O + 1-phosphatidyl-1D-myo-inositol 4-phosphate (1-16:1, 2-16:1) -> phosphate + 2 H+ + 1-phosphatidyl-1D-myo-inositol (1-16:1, 2-16:1) | Golgi membrane | 3.1.3.- | SAC1 [YKL212W] | 22345606
r_3170: PI 4-P phosphatase (1-18:0, 2-16:1), Golgi membrane | H2O + 1-phosphatidyl-1D-myo-inositol 4-phosphate (1-18:0, 2-16:1) -> phosphate + 2 H+ + 1-phosphatidyl-1D-myo-inositol (1-18:0, 2-16:1) | Golgi membrane | 3.1.3.- | SAC1 [YKL212W] | 22345606
r_3171: PI 4-P phosphatase (1-18:1, 2-16:1), Golgi membrane | H2O + 1-phosphatidyl-1D-myo-inositol 4-phosphate (1-18:1, 2-16:1) -> phosphate + 2 H+ + 1-phosphatidyl-1D-myo-inositol (1-18:1, 2-16:1) | Golgi membrane | 3.1.3.- | SAC1 [YKL212W] | 22345606
r_3172: PI 4-P phosphatase (1-16:0, 2-18:1), Golgi membrane | H2O + 1-phosphatidyl-1D-myo-inositol 4-phosphate (1-16:0, 2-18:1) -> phosphate + 2 H+ + 1-phosphatidyl-1D-myo-inositol (1-16:0, 2-18:1) | Golgi membrane | 3.1.3.- | SAC1 [YKL212W] | 22345606
r_3173: PI 4-P phosphatase (1-16:1, 2-18:1), Golgi membrane | H2O + 1-phosphatidyl-1D-myo-inositol 4-phosphate (1-16:1, 2-18:1) -> phosphate + 2 H+ + 1-phosphatidyl-1D-myo-inositol (1-16:1, 2-18:1) | Golgi membrane | 3.1.3.- | SAC1 [YKL212W] | 22345606
r_3174: PI 4-P phosphatase (1-18:0, 2-18:1), Golgi membrane | H2O + 1-phosphatidyl-1D-myo-inositol 4-phosphate (1-18:0, 2-18:1) -> phosphate + 2 H+ + 1-phosphatidyl-1D-myo-inositol (1-18:0, 2-18:1) | Golgi membrane | 3.1.3.- | SAC1 [YKL212W] | 22345606
r_3175: PI 4-P phosphatase (1-18:1, 2-18:1), Golgi membrane | H2O + 1-phosphatidyl-1D-myo-inositol 4-phosphate (1-18:1, 2-18:1) -> phosphate + 2 H+ + 1-phosphatidyl-1D-myo-inositol (1-18:1, 2-18:1) | Golgi membrane | 3.1.3.- | SAC1 [YKL212W] | 22345606

Genes: VIP1, DDP1, INM2, INM1, INO1, PIS1, LSB6, STT4, MSS4, SAC1